One subsystem of Gut microbiome atlas model msp_0277, a genome-scale metabolic model of [Eubacterium] sp. CAG:251 / [Clostridium] sp. A254.MGS-251 (metagenomic species pangenome msp_0277): 5 reactions.
The model file names no subsystems; reactions are grouped by the subsystem or pathway that their identifiers have in BiGG, VMH, KEGG or MetaCyc, so a group may be only a fragment of its pathway.

1. Acetyl-CoA:acetyl-CoA C-acetyltransferase, EC 2.3.1.16, 2.3.1.9
   CoA + Acetoacetyl-CoA -> 2 Acetyl-CoA  (cytosol)

2. (S)-3-Hydroxybutanoyl-CoA hydro-lyase, EC 4.2.1.17
   (S)-3-Hydroxybutyryl-CoA <-> H2O + Crotonyl-CoA  (cytosol)

3. Butanoyl-CoA:oxygen 2-oxidoreductase, EC 1.3.3.6, 1.3.99.2, 1.3.99.3, 1.3.99.-
   Crotonyl-CoA + FADH2 -> FAD + Butyryl-CoA  (cytosol)

4. Hexanoyl-CoA:(acceptor) 2,3-oxidoreductase, EC 1.3.3.6, 1.3.99.2, 1.3.99.3, 1.3.99.13, 1.3.99.-
   FADH2 + (2E)-Hexenoyl-CoA -> FAD + Hexanoyl-CoA  (cytosol)

5. primary_alcohol:NAD+ oxidoreductase, EC 1.1.1.1, 1.1.1.71
   NADH + H+ + RCHO -> NAD + 1-Alcohol  (cytosol)

Subsystem: Fatty Acid Degradation